guanosine ribonucleotides de novo biosynthesis in an organism or community that the file does not name
Subsystem of GCF_000154205.1_ASM15420v1_genomic (zimmmermann-kogadeeva-group/GEMsembler), a genome-scale metabolic model of an organism or community that the file does not name. It holds 19 reactions and 4 genes.

1. ATP:2'-deoxy-5-hydroxymethylcytidine-5'-diphosphate phosphotransferase (rxn00107_c0), EC 2.7.4.6
   ATP + 2'-Deoxy-5-hydroxymethylcytidine-5'-diphosphate <=> ADP + 2'-Deoxy-5-hydroxymethylcytidine-5'-triphosphate  (cytosol)
   KEGG R00139; MetaNetX MNXR106405

2. ATP:UDP phosphotransferase (rxn00117_c0), EC 2.7.4.6
   ATP + UDP <=> ADP + UTP  (cytosol)
   KEGG R00156; MetaNetX MNXR101935

3. ATP:GDP phosphotransferase (rxn00237_c0), EC 2.7.4.6
   ATP + GDP <=> ADP + GTP  (cytosol)
   KEGG R00330; MetaNetX MNXR96119

4. ATP:nucleoside-diphosphate phosphotransferase (rxn00238_c0), EC 2.7.4.6
   ATP + NDP <=> ADP + NTP  (cytosol)
   KEGG R00331; MetaNetX MNXR106478

5. ATP:CDP phosphotransferase (rxn00409_c0), EC 2.7.4.6
   ATP + CDP <=> ADP + CTP  (cytosol)
   KEGG R00570; MetaNetX MNXR101936

6. ATP:IDP phosphotransferase (rxn00515_c0), EC 2.7.4.6
   ATP + IDP <=> ADP + ITP  (cytosol)
   KEGG R00722; MetaNetX MNXR101941

7. IMP:NAD+ oxidoreductase (rxn00834_c0), EC 1.1.1.205, 1.2.1.14
   H2O + NAD + IMP <=> H+ + NADH + XMP  (cytosol)
   Genes: NZ_DS362247.1_14541_15986
   KEGG R01130; MetaNetX MNXR100830

8. Xanthosine-5'-phosphate:ammonia ligase (AMP-forming) (rxn00916_c0), EC 6.3.5.2, 6.3.4.1
   ATP + NH3 + XMP => 3 H+ + AMP + PPi + GMP  (cytosol)
   Genes: NZ_DS362220.1_20217_18667 or NZ_DS362220.1_18486_17320
   KEGG R01230; MetaNetX MNXR100383

9. ATP:GMP phosphotransferase (rxn00239_c0), EC 2.7.4.8
   H+ + ATP + GMP <=> ADP + GDP  (cytosol)
   Genes: NZ_DS362242.1_35399_34848
   KEGG R00332; MetaNetX MNXR100144

10. Xanthosine-5'-phosphate:L-glutamine amido-ligase (AMP-forming) (rxn00917_c0), EC 6.3.5.2, 6.3.4.1
   H2O + ATP + L-Glutamine + XMP => 3 H+ + L-Glutamate + AMP + PPi + GMP  (cytosol)
   Genes: NZ_DS362220.1_20217_18667 or NZ_DS362220.1_18486_17320
   KEGG R01231; MetaNetX MNXR100384

11. ATP:dADP phosphotransferase (rxn00839_c0), EC 2.7.4.6
   ATP + dADP <=> ADP + dATP  (cytosol)
   KEGG R01137; MetaNetX MNXR101940

12. ATP:(d)GMP phosphotransferase (rxn01509_c0), EC 2.7.4.8
   H+ + ATP + dGMP <=> ADP + dGDP  (cytosol)
   Genes: NZ_DS362242.1_35399_34848
   KEGG R02090; MetaNetX MNXR97320

13. ATP:dGDP phosphotransferase (rxn01353_c0), EC 2.7.4.6
   ATP + dGDP <=> ADP + dGTP  (cytosol)
   KEGG R01857; MetaNetX MNXR96118

14. ATP:dTDP phosphotransferase (rxn01512_c0), EC 2.7.4.6
   ATP + dTDP <=> ADP + TTP  (cytosol)
   KEGG R02093; MetaNetX MNXR101937

15. ATP:dCDP phosphotransferase (rxn01673_c0), EC 2.7.4.6
   ATP + dCDP <=> ADP + dCTP  (cytosol)
   KEGG R02326; MetaNetX MNXR101939

16. ATP:dUDP phosphotransferase (rxn01678_c0), EC 2.7.4.6
   ATP + dUDP <=> ADP + dUTP  (cytosol)
   KEGG R02331; MetaNetX MNXR101938

17. ATP:dIDP phosphotransferase (rxn02517_c0), EC 2.7.4.6
   ATP + dIDP <=> ADP + dITP  (cytosol)
   KEGG R03530; MetaNetX MNXR101934

18. 6-thioinosine 5'-monophosphate:NAD+ oxidoreductase (rxn11768_c0), EC 1.1.1.205, 1.2.1.14
   H2O + NAD + 6-Thioinosine 5'-monophosphate <=> H+ + NADH + 6-Thioxanthine 5'-monophosphate  (cytosol)
   Genes: NZ_DS362247.1_14541_15986
   KEGG R08240; MetaNetX MNXR95106

19. 6-thioxanthine 5'-monophosphate:L-glutamine amido-ligase (AMP-forming) (rxn11772_c0), EC 6.3.5.2, 6.3.4.1
   H2O + ATP + L-Glutamine + 6-Thioxanthine 5'-monophosphate => 3 H+ + L-Glutamate + AMP + PPi + 6-Thioguanosine monophosphate  (cytosol)
   Genes: NZ_DS362220.1_20217_18667 or NZ_DS362220.1_18486_17320
   KEGG R08244; MetaNetX MNXR95107

Genes: NZ_DS362242.1_35399_34848, NZ_DS362247.1_14541_15986, NZ_DS362220.1_20217_18667, NZ_DS362220.1_18486_17320